2014_05_05_dde_model (marichards/methanococcus): Ubiquinone and other terpenoid-quinone biosynthesis
Organism: Methanococcus maripaludis S2
15 reactions and 8 genes.
The model file names no subsystems; reactions are grouped by the subsystem or pathway that their identifiers have in BiGG, VMH, KEGG or MetaCyc, so a group may be only a fragment of its pathway.

reaction | equation | compartment | EC | gene rule | PMID
L-Tyrosine:2-oxoglutarate aminotransferase | 2-Oxoglutarate + L-Tyrosine <=> L-Glutamate + p-hydroxyphenylpyruvate | cytosol | 2.6.1.1, 2.6.1.5, 2.6.1.57 | fig|267377.1.peg.1072 or (fig|267377.1.peg.1216 and fig|267377.1.peg.1527) | -
chorismate pyruvate-lyase (4-hydroxybenzoate-forming) | Chorismate => Pyruvate + 4-Hydroxybenzoate | cytosol | 4.1.3.40 | fig|267377.1.peg.543 | -
Hydroxybenzoate octaprenyltransferase | 4-Hydroxybenzoate + Farnesylfarnesylgeraniol => PPi + 3-Octaprenyl-4-hydroxybenzoate | cytosol | 2.5.1.-, 2.5.1.39 | unknown gene | -
Octaprenyl-hydroxybenzoate decarboxylase | H + 3-Octaprenyl-4-hydroxybenzoate => CO2 + 2-Octaprenylphenol | cytosol | 4.1.1.- | fig|267377.1.peg.1288 and fig|267377.1.peg.1552 | -
O-succinylbenzoate-CoA synthase | H2O + Succinylbenzoate <=> SHCHC | cytosol | 4.2.1.113 | unknown gene | -
rxn03397_c0 | S-Adenosyl-L-methionine + 2-Octaprenyl-6-methoxy-1_4-benzoquinone => H + S-Adenosyl-homocysteine + 2-Octaprenyl-3-methyl-6-methoxy-1_4-benzoquinone | cytosol | 2.1.1.201 | fig|267377.1.peg.497 | -
2-Octaprenyl-3-methyl-6-methoxy-1,4-benzoquinone ,NADPH2:oxygen | NADPH + O2 + 2-Octaprenyl-3-methyl-6-methoxy-1_4-benzoquinone => H2O + NADP + 2-Octaprenyl-3-methyl-5-hydroxy-6-methoxy-1_4-benzoquinone | cytosol | 1.14.13.- | fig|267377.1.peg.388 | -
3-demethylubiquinone-9 3-o-methyltransferase | S-Adenosyl-L-methionine + 2-Octaprenyl-3-methyl-5-hydroxy-6-methoxy-1_4-benzoquinone => S-Adenosyl-homocysteine + Ubiquinone-8 | cytosol | 2.1.1.64 | unknown gene | -
2-octaprenyl-6-hydroxyphenol methylase | S-Adenosyl-L-methionine + 2-Octaprenyl-6-hydroxyphenol => H + S-Adenosyl-homocysteine + 2-Octaprenyl-6-methoxyphenol | cytosol | 2.1.1.222 | unknown gene | -
O-Succinylbenzoate:CoA ligase (AMP-forming) | H + CoA + ATP + Succinylbenzoate <=> PPi + AMP + Succinylbenzoyl-CoA | cytosol | 6.2.1.26 | unknown gene | -
rxn05024 | H + Succinylbenzoyl-CoA => H2O + 1_4-Dihydroxy-2-naphthoyl-CoA | cytosol | 4.1.3.36 | unknown gene | -
rxn05023 | H2O + 1_4-Dihydroxy-2-naphthoyl-CoA => H + CoA + 1-4-Dihydroxy-2-naphthoate | cytosol | 3.1.2.28 | unknown gene | -
Chorismate hydroxymutase | Chorismate <=> Isochorismate | cytosol | 5.4.4.2, 5.4.99.6 | unknown gene | -
2-succinyl-5-enolpyruvyl-6-hydroxy-3-cyclohexene-1-carboxylate | H + 2-Oxoglutarate + Isochorismate => CO2 + 2-Succinyl-5-enolpyruvyl-6-hydroxy-3-cyclohexene-1-carboxylate | cytosol | 2.2.1.9 | unknown gene | -
2-succinyl-6-hydroxy-2,4-cyclohexadiene-1-carboxylate synthase | 2-Succinyl-5-enolpyruvyl-6-hydroxy-3-cyclohexene-1-carboxylate => Pyruvate + SHCHC | cytosol | 4.2.99.20 | unknown gene | -

Genes: fig|267377.1.peg.1072, fig|267377.1.peg.1216, fig|267377.1.peg.1527, fig|267377.1.peg.543, fig|267377.1.peg.1288, fig|267377.1.peg.1552, fig|267377.1.peg.388, fig|267377.1.peg.497